One subsystem of Caenorhabditis_elegans_metabolic_network_model_iCEL1273 (ImNotaGit/MTA), a genome-scale metabolic model of Caenorhabditis elegans: 15 reactions and 29 genes.

- ATP + Pyruvate + Bicarbonate -> ADP + Phosphate + Oxaloacetate + H+ in the mitochondria. Pyruvate:carbon-dioxide ligase (ADP-forming), encoded by pyc-1.
- Acetyl-CoA + H2O + Oxaloacetate -> Citrate + CoA + H+ in the mitochondria. acetyl-CoA:oxaloacetate C-acetyltransferase (thioester-hydrolysing), encoded by cts-1.
- Citrate <-> Isocitrate in the mitochondria. isocitrate hydro-lyase (cis-aconitate-forming), encoded by aco-2.
- Isocitrate + NADP+ -> 2-Oxoglutarate + CO2 + NADPH in the mitochondria. Isocitrate:NADP+ oxidoreductase, encoded by idh-1 or idh-2.
- 2-Oxoglutarate + CoA + NAD+ -> CO2 + NADH + Succinyl-CoA in the mitochondria. 2-oxoglutarate dehydrogenase, encoded by (ogdh-1 and ogdh-2 [ZK836.2]) and dlst-1 and dld-1.
- GTP + Succinate + CoA <-> GDP + Phosphate + Succinyl-CoA in the mitochondria. Succinate:CoA ligase (GDP-forming), encoded by (sucl-1 or sucl-2) and sucg-1.
- ATP + Succinate + CoA <-> ADP + Phosphate + Succinyl-CoA in the mitochondria. Succinate:CoA ligase (ADP-forming), encoded by (sucl-1 or sucl-2) and suca-1.
- Isocitrate + NAD+ -> 2-Oxoglutarate + CO2 + NADH in the mitochondria. Isocitrate:NAD+ oxidoreductase (decarboxylating), encoded by idha-1 or idhb-1 or idhg-1 or idhg-2.
- L-Malate + NAD+ <-> Oxaloacetate + NADH + H+ in the mitochondria. (S)-malate:NAD+ oxidoreductase, encoded by mdh-1 or mdh-2.
- ATP + Citrate + CoA -> ADP + Phosphate + Acetyl-CoA + Oxaloacetate in the cytosol. acetyl-CoA:oxaloacetate C-acetyltransferase [(pro-S)-carboxymethyl-forming, ADP-phosphorylating], encoded by acly-2 or acly-1 [D1005.1].
- Citrate <-> Isocitrate in the cytosol. citrate hydro-lyase (cis-aconitate-forming), encoded by aco-1.
- Isocitrate + NADP+ -> 2-Oxoglutarate + CO2 + NADPH in the cytosol. Isocitrate:NADP+ oxidoreductase, encoded by idh-1.
- L-Malate <-> Fumarate + H2O in the mitochondria. (S)-malate hydro-lyase (fumarate-forming), encoded by fum-1.
- Rhodoquinonol-9 + Fumarate -> Rhodoquinone-9 + Succinate in the mitochondria. fumarate reductase, encoded by F48E8.3.
- Ubiquinone + Succinate -> Ubiquinol + Fumarate in the mitochondria. Succinate:ubiquinone oxidoreductase, encoded by ((sdha-1 or sdha-2) and sdhb-1) and mev-1 and sdhd-1.

Genes: pyc-1, cts-1, acly-2, acly-1, aco-1, aco-2, idh-1, idh-2, idha-1, idhb-1, idhg-1, idhg-2, ogdh-1, ogdh-2, dlst-1, dld-1, sucl-1, sucl-2, sucg-1, suca-1, sdha-1, sdha-2, sdhb-1, mev-1, sdhd-1, fum-1, mdh-1, mdh-2, F48E8.3

Subsystem: Citrate cycle (TCA cycle)